One subsystem of 1437007.3 (emmamglass/PATHGENN), a genome-scale metabolic model of Streptococcus pyogenes STAB902: 5 reactions and 3 genes.
The model file names no subsystems; reactions are grouped by the subsystem or pathway that their identifiers have in BiGG, VMH, KEGG or MetaCyc, so a group may be only a fragment of its pathway.
The model names genes by KEGG entries, such as amyb:BKN51_26440. These are probably homologs, not this organism's own genes.

1. limonene,NADPH:oxygen oxidoreductase, EC 1.14.13.107
   (+)-Limonene + NADPH + O2 + H+ => Limonene oxide + H2O + NADP  (cytosol)
   Genes: amyb:BKN51_26440

2. (S)-limonene,NADH:oxygen oxidoreductase, EC 1.14.13.107
   Limonene + NADH + O2 + H+ => (4S)-Limonene-1,2-epoxide + H2O + NAD  (cytosol)
   Genes: amyb:BKN51_26440

3. Limonene 1,2-Monooxygenase, EC 1.14.13.107
   NADH + O2 + H+ + (+)-Limonene => H2O + NAD + Limonene oxide  (cytosol)
   Genes: amyb:BKN51_26440

4. (S)-limonene,NADPH:oxygen oxidoreductase, EC 1.14.13.107
   NADPH + O2 + H+ + Limonene => H2O + NADP + (4S)-Limonene-1,2-epoxide  (cytosol)
   Genes: amyb:BKN51_26440

5. 4-isopropenyl-7-methyloxepan-2-one lactonohydrolase, EC 3.1.1.83
   (4S,7R)-4-Isopropenyl-7-methyl-2-oxo-oxepanone + H2O => (3S)-6-Hydroxy-3-isopropenyl-heptanoate + H+  (cytosol)
   Genes: sequ:Q426_07040 or spz:M5005_Spy1069

Subsystem: Limonene and pinene degradation